One subsystem of Path2Models BMID000000142296, a genome-scale metabolic model of Streptococcus suis SS12: 24 reactions and 25 genes.
The model assigns no subsystems; reactions are grouped by the KEGG pathway of their KEGG reaction, so a group may be only a fragment of its pathway. Arrows are two-way because the pipeline did not curate directions.

reaction | equation | compartment | EC | gene rule | PMID
10-Formyltetrahydrofolate:L-methionyl-tRNA N-formyltransferase | (6S)-5,6,7,8-tetrahydrofolate + N-formylmethionyl-tRNA(fMet) <-> 10-formyltetrahydrofolate(2-) + Met-tRNA(Met) | intracellular | 2.1.2.9 | SSU12_0389 | -
L-Methionine:tRNAMet ligase (AMP-forming) | H(+) + diphosphate(3-) + AMP + Met-tRNA(Met) <-> ATP + L-methionine zwitterion + tRNA(Met) | intracellular | 6.1.1.10 | SSU12_1147 | -
L-Cysteine:tRNA(Cys) ligase (AMP-forming) | H(+) + ATP + L-cysteine zwitterion + tRNA(Cys) <-> diphosphate(3-) + AMP + L-cysteinyl-tRNA(Cys) | intracellular | 6.1.1.16 | SSU12_1859 | -
L-Isoleucine:tRNA(Ile) ligase (AMP-forming) | H(+) + diphosphate(3-) + AMP + L-isoleucyl-tRNA(Ile) <-> L-isoleucine zwitterion + ATP + tRNA(Ile) | intracellular | 6.1.1.5 | SSU12_0450 | -
L-Asparagine:tRNA(Asn) ligase (AMP-forming) | H(+) + diphosphate(3-) + AMP + Asn-tRNA(Asn) <-> L-asparagine zwitterion + ATP + tRNA(Asn) | intracellular | 6.1.1.22 | SSU12_0571 | -
L-Histidine:tRNA(His) ligase (AMP-forming) | H(+) + diphosphate(3-) + AMP + L-histidyl-tRNA(His) <-> L-histidine zwitterion + ATP + tRNA(His) | intracellular | 6.1.1.21 | SSU12_0262 | -
L-Phenylalanine:tRNA(Ala) ligase (AMP-forming) | H(+) + diphosphate(3-) + AMP + L-phenylalanyl-tRNA(Phe) <-> ATP + tRNA(Phe) + L-phenylalanine | intracellular | 6.1.1.20 | SSU12_1060 or SSU12_1062 | -
L-Arginine:tRNA(Arg) ligase (AMP-forming) | 2 H(+) + diphosphate(3-) + AMP + Arg-tRNA(Arg) <-> ATP + L-argininium(1+) + tRNA(Arg) | intracellular | 6.1.1.19 | SSU12_2047 | -
glycine:tRNA(Gly) ligase (AMP-forming) | H(+) + diphosphate(3-) + AMP + glycyl-tRNA(Gly) <-> glycine + ATP + tRNA(Gly) | intracellular | 6.1.1.14 | SSU12_1707 or SSU12_1708 | -
L-Aspartate:tRNA(Asp) ligase (AMP-forming) | ATP + L-aspartate(1-) + tRNA(Asp) <-> diphosphate(3-) + AMP + L-aspartyl-tRNA(Asn) | intracellular | 6.1.1.12, 6.1.1.23 | SSU12_2060 | -
Asp-tRNA(Asn):L-glutamine amido-ligase (ADP-forming) | H2O + ATP + L-glutamine zwitterion + L-aspartyl-tRNA(Asn) <-> 2 H(+) + ADP + L-glutamate + Asn-tRNA(Asn) + phosphate | intracellular | 6.3.5.6 | SSU12_0331 or SSU12_0332 or SSU12_0333 | -
Glu-tRNA(Gln):L-glutamine amido-ligase(ADP-forming) | H2O + ATP + L-glutamine zwitterion + L-glutamyl-tRNA(Glu) <-> 2 H(+) + ADP + L-glutamate + Gln-tRNA(Gln) + phosphate | intracellular | 6.3.5.7 | SSU12_0331 or SSU12_0332 or SSU12_0333 | -
L-Glutamate:tRNA(Gln) ligase (AMP-forming) | H(+) + ATP + tRNA(Gln) + L-glutamate <-> diphosphate(3-) + AMP + L-glutamyl-tRNA(Glu) | intracellular | 6.1.1.24 | SSU12_1964 | -
L-glutamate:tRNA(Glu) ligase (AMP-forming) | ATP + L-glutamate + tRNA(Glu) <-> diphosphate(3-) + AMP + L-glutamyl-tRNA(Glu) | intracellular | 6.1.1.17, 6.1.1.24 | SSU12_1964 | -
L-Serine:tRNA(Ser) ligase (AMP-forming) | H(+) + diphosphate(3-) + AMP + L-seryl-tRNA(Ser) <-> ATP + L-serine + tRNA(Ser) | intracellular | 6.1.1.11 | SSU12_1724 | -
L-serine:tRNASec ligase (AMP-forming) | H(+) + ATP + L-serine + tRNA(Sec) <-> diphosphate(3-) + AMP + L-seryl-tRNA(Sec) | intracellular | 6.1.1.11 | SSU12_1724 | -
L-Valine:tRNAVal ligase (AMP-forming) | H(+) + diphosphate(3-) + AMP + L-valyl-tRNA(Val) <-> L-valine zwitterion + ATP + tRNA(Val) | intracellular | 6.1.1.9 | SSU12_0422 | -
L-Alanine:tRNA(Ala) ligase (AMP-forming) | H(+) + diphosphate(3-) + AMP + Ala-tRNA(Ala) <-> ATP + L-alanine zwitterion + tRNA(Ala) | intracellular | 6.1.1.7 | SSU12_1139 | -
L-Lysine:tRNALys ligase (AMP-forming) | H(+) + ATP + L-lysinium(1+) + MNXM95609 <-> diphosphate(3-) + AMP + L-lysyl-tRNA(Lys) | intracellular | 6.1.1.6 | SSU12_0478 | -
L-Leucine:tRNA(Leu) ligase (AMP-forming) | H(+) + diphosphate(3-) + AMP + Leu-tRNA(Leu) <-> L-leucine zwitterion + ATP + tRNA(Leu) | intracellular | 6.1.1.4 | SSU12_2012 | -
L-Threonine:tRNA(Thr) ligase (AMP-forming) | H(+) + diphosphate(3-) + AMP + L-threonyl-tRNA(Thr) <-> L-threonine zwitterion + ATP + tRNA(Thr) | intracellular | 6.1.1.3 | SSU12_1261 | -
L-Tryptophan -tRNA(Trp) ligase (AMP-forming) | H(+) + diphosphate(3-) + AMP + L-tryptophyl-tRNA(Trp) <-> ATP + tRNA(Trp) + L-tryptophan zwitterion | intracellular | 6.1.1.2 | SSU12_2098 | -
L-Tyrosine:tRNA(Tyr) ligase (AMP-forming) | H(+) + diphosphate(3-) + AMP + L-tyrosyl-tRNA(Tyr) <-> ATP + L-tyrosine zwitterion + tRNA(Tyr) | intracellular | 6.1.1.1 | SSU12_0119 | -
L-proline:tRNA(Pro) ligase (AMP-forming) | H(+) + diphosphate(3-) + AMP + L-prolyl-tRNA(Pro) <-> L-proline + ATP + tRNA(Pro) | intracellular | 6.1.1.15 | SSU12_1897 | -

Subsystem: Aminoacyl-tRNA biosynthesis